Lipopolysaccharide Biosynthesis / Recycling in Escherichia fergusonii ATCC 35469
Subsystem of Escherichia fergusonii ATCC 35469 (cgj-tang/MAMBO_MCMC_run), a genome-scale metabolic model of Escherichia fergusonii ATCC 35469. It holds 27 reactions and 31 genes.
The model file names no subsystems; reactions are grouped by the subsystem or pathway that their identifiers have in BiGG, VMH, KEGG or MetaCyc, so a group may be only a fragment of its pathway.

- Dodecanoyl-ACP (n-C12:0ACP) + KDO(2)-lipid IV(A) -> acyl carrier protein + KDO(2)-lipid IV(A) with laurate in the cytosol. Endotoxin Synthesis (lauroyl transferase) (EC 2.3.1.-), encoded by g.2499.peg.572 or g.2499.peg.4106.
- (R)-3-Hydroxytetradecanoyl-[acyl-carrier protein] + UDP-N-acetyl-alpha-D-glucosamine(2-) <-> acyl carrier protein + UDP-3-O-(3-hydroxytetradecanoyl)-N-acetylglucosamine in the cytosol. UDP-N-acetylglucosamine acyltransferase (EC 2.3.1.129), encoded by g.2499.peg.1681.
- Water + UDP-3-O-(3-hydroxytetradecanoyl)-N-acetylglucosamine -> acetate + UDP-3-O-(3-hydroxytetradecanoyl)-D-glucosamine in the cytosol. UDP-3-O-acetylglucosamine deacetylase (EC 3.5.1.108), encoded by g.2499.peg.836.
- (R)-3-Hydroxytetradecanoyl-[acyl-carrier protein] + UDP-3-O-(3-hydroxytetradecanoyl)-D-glucosamine -> acyl carrier protein + proton + UDP-2,3-bis(3-hydroxytetradecanoyl)glucosamine in the cytosol. UDP-3-O-(3-hydroxymyristoyl)glucosamine acyltransferase (EC 2.3.1.191), encoded by g.2499.peg.1373.
- 2,3-Bis(3-hydroxytetradecanoyl)-beta-D-glucosaminyl 1-phosphate + UDP-2,3-bis(3-hydroxytetradecanoyl)glucosamine -> proton + Lipid A Disaccharide + UDP in the cytosol. Lipid A disaccaride synthase (EC 2.4.1.182), encoded by g.2499.peg.1741.
- ATP + Lipid A Disaccharide -> ADP + proton + 2,3,23-Tetrakis(beta-hydroxymyristoyl)-D-glucosaminyl-1,6-beta-D-glucosamine 1,4-bisphosphate in the cytosol. Tetraacyldisaccharide 4kinase (EC 2.7.1.130), encoded by g.2499.peg.39.
- CMP-3-deoxy-D-manno-octulosonate + 2,3,23-Tetrakis(beta-hydroxymyristoyl)-D-glucosaminyl-1,6-beta-D-glucosamine 1,4-bisphosphate -> CMP + proton + KDO-lipid IV(A) in the cytosol. 3-deoxy-D-manno-octulosonic acid transferase (EC 2.4.99.12), encoded by g.2499.peg.3590.
- Water + UDP-2,3-bis(3-hydroxytetradecanoyl)glucosamine -> 2 proton + 2,3-Bis(3-hydroxytetradecanoyl)-beta-D-glucosaminyl 1-phosphate + UMP in the cytosol. UDP-sugar hydrolase (EC 3.6.1.45), encoded by g.2499.peg.3767.
- KDO(2)-lipid IV(A) with laurate + Myristoyl-ACP (n-C14:0ACP) -> acyl carrier protein + KDO(2)-lipid (A) in the cytosol. Endotoxin Synthesis (myristoyl transferase) (EC 2.3.1.-), encoded by g.2499.peg.915 or g.2499.peg.671.
- ADP-L-glycero-D-manno-heptose + KDO(2)-lipid (A) -> ADP + proton + heptosyl-kdo2-lipidA in the cytosol. heptosyltransferase I (LPS core synthesis) (EC 2.4.1.-), encoded by g.2499.peg.3313.
- ADP-L-glycero-D-manno-heptose + heptosyl-kdo2-lipidA -> ADP + proton + heptosyl-heptosyl-kdo2-lipidA in the cytosol. heptosyltransferase II (LPS core synthesis) (EC 2.4.1.-), encoded by g.2499.peg.3385.
- ATP + heptosyl-heptosyl-kdo2-lipidA -> ADP + proton + phospho-heptosyl-heptosyl-kdo2-lipidA in the cytosol. LPS heptose kinase I (LPS core synthesis) (EC 2.7.1.166), encoded by g.2499.peg.3390.
- ADP-L-glycero-D-manno-heptose + phospho-heptosyl-heptosyl-kdo2-lipidA -> ADP + proton + heptosyl-phospho-heptosyl-heptosyl-kdo2-lipidA in the cytosol. heptosyltransferase III (LPS core synthesis) (EC 2.4.1.-), encoded by g.2499.peg.3547.
- ATP + heptosyl-phospho-heptosyl-heptosyl-kdo2-lipidA -> ADP + proton + phospho-heptosyl-phospho-heptosyl-heptosyl-kdo2-lipidA in the cytosol. LPS heptose kinase II (LPS core synthesis) (EC 2.7.1.167), encoded by g.2499.peg.3464.
- CMP-3-deoxy-D-manno-octulosonate + phospho-heptosyl-phospho-heptosyl-heptosyl-kdo2-lipidA -> CMP + proton + kdo-phospho-heptosyl-phospho-heptosyl-heptosyl-kdo2-lipidA in the cytosol. 3-deoxy-D-manno-octulosonic acid transferase III (LPS core biosynthesis) (EC 2.4.99.12), encoded by g.2499.peg.3874.
- dTDP-L-rhamnose + kdo-phospho-heptosyl-phospho-heptosyl-heptosyl-kdo2-lipidA -> dTDP + proton + inner core oligosaccharide lipid A (E coli) in the cytosol. rhamnosyltransferase I (LPS core biosynthesis) (EC 2.4.1.-), encoded by Unknown.
- inner core oligosaccharide lipid A (E coli) + UDPglucose -> glucosyl-inner core oligosaccharide lipid A + proton + UDP in the cytosol. glucosyltransferase I (LPS core synthesis) (EC 2.4.1.-), encoded by g.2499.peg.3974.
- glucosyl-inner core oligosaccharide lipid A + UDPglucose -> galactosyl-glucosyl-inner core oligosaccharide lipid A + proton + UDP in the cytosol. galactosyltransferase I (LPS core synthesis) (EC 2.4.1.-), encoded by g.2499.peg.3960 or g.2499.peg.3183.
- galactosyl-glucosyl-inner core oligosaccharide lipid A + UDPglucose -> glucosyl-galactosyl-glucosyl-inner core oligosaccharide lipid A + proton + UDP in the cytosol. glucosyltransferase II (LPS core synthesis) (EC 2.4.1.-), encoded by g.2499.peg.3082.
- glucosyl-galactosyl-glucosyl-inner core oligosaccharide lipid A + UDPglucose -> glucosyl-glucosyl-galactosyl-glucosyl-inner core oligosaccharide lipid A + proton + UDP in the cytosol. glucosyltransferase III (LPS core synthesis) (EC 2.4.1.-), encoded by g.2499.peg.3576.
- ADP-L-glycero-D-manno-heptose + glucosyl-glucosyl-galactosyl-glucosyl-inner core oligosaccharide lipid A -> ADP + core oligosaccharide lipid A + proton in the cytosol. heptosyltransferase IV (LPS core synthesis) (EC 2.4.1.56), encoded by g.2499.peg.3751 or g.2499.peg.3954.
- ATP + D-Glycero-D-manno-heptose 7-phosphate -> ADP + D-Glycero-D-manno-heptose 1,7-bisphosphate + proton in the cytosol. D-glycero-D-manno-heptose 7-phosphate kinase (EC 2.7.1.167, 2.7.7.70), encoded by Unknown.
- D-Glycero-D-manno-heptose 1,7-bisphosphate + Water -> D-Glycero-D-manno-heptose 1-phosphate + hydrogenphosphate in the cytosol. D-glycero-D-manno-heptose 1,7-bisphosphate phosphatase (EC 3.1.3.82, 3.1.3.83), encoded by g.2499.peg.1719.
- ATP + D-Glycero-D-manno-heptose 1-phosphate + proton -> ADP-D-glycero-D-manno-heptose + Diphosphate in the cytosol. D-glycero-D-manno-hepose 1-phosphate adenyltransferase (EC 2.7.1.167, 2.7.7.70), encoded by Unknown.
- ADP-D-glycero-D-manno-heptose -> ADP-L-glycero-D-manno-heptose in the cytosol. ADP-D-glycero-D-manno-heptose epimerase (EC 5.1.3.20), encoded by g.2499.peg.3075.
- Water + 3-Deoxy-D-manno-octulosonate 8-phosphate -> 3-Deoxy-D-manno-2-octulosonate + hydrogenphosphate in the cytosol. 3-deoxy-manno-octulosonate-8-phosphatase (EC 3.1.3.45), encoded by g.2499.peg.2703.
- CTP + 3-Deoxy-D-manno-2-octulosonate -> CMP-3-deoxy-D-manno-octulosonate + Diphosphate in the cytosol. 3-deoxy-manno-octulosonate cytidylyltransferase (EC 2.7.7.38), encoded by g.2499.peg.390 or g.2499.peg.1304 or g.2499.peg.139.